Genome-scale model of Yarrowia lipolytica W29 (yhong075-sketch/iyali26_gem): N-Glycan biosynthesis
Organism: Yarrowia lipolytica
11 reactions and 20 genes.

reaction | equation | compartment | EC | gene rule | PMID
alpha 1,2-mannosyltransferase | beta-D-mannosyldiacetylchitobiosyldiphosphodolichol + GDP-alpha-D-mannose => alpha-D-mannosyl-beta-D-mannosyldiacetylchitobiosyldiphosphodolichol + GDP + H+_p+1 | Golgi apparatus | 2.4.1.132, 2.4.1.131, 2.4.1.257 | COBRAProtein159 or COBRAProtein157 or COBRAProtein155 or YALI1_B02637g or YALI1_E02413g or YALI1_F33246g | -
beta-1,4 mannosyltransferase | GDP-alpha-D-mannose + N,N'-diacetylchitobiosyldiphosphodolichol => GDP + beta-D-mannosyldiacetylchitobiosyldiphosphodolichol | cytoplasm | 2.4.1.142 | COBRAProtein209 | -
dolichol kinase | CTP + dolichol => H+_p+1 + CDP + dolichyl phosphate | cytoplasm | 2.7.1.108 | YALI1_E22718g | -
dolichyl-phosphate D-mannosyltransferase | GDP-alpha-D-mannose [cytoplasm] + dolichyl phosphate [cytoplasm] => GDP [cytoplasm] + dolichyl D-mannosyl phosphate [endoplasmic reticulum] | several | 2.4.1.83, 2.4.1.-, 2.4.1.32 | YALI1_D08050g and YALI1_B07538g and COBRAProtein288 | -
dolichyl-phosphate-mannose--protein mannosyltransferase | dolichyl D-mannosyl phosphate => H+_p+1 + dolichyl phosphate + mannan | endoplasmic reticulum | 2.4.1.109 | YALI1_C32184g or COBRAProtein292 or YALI1_E18121g or YALI1_D13201g | -
GDPmannose:dolichyl-phosphate O-beta-D-mannosyltransferase | dolichyl phosphate + GDP-mannose => dolichyl D-mannosyl phosphate + GDP | endoplasmic reticulum | 2.4.1.83 | YALI1_D08050g and YALI1_B07538g and COBRAProtein288 | -
UDP-N-Acetyl-D-glucosamine:dolichyl-phosphate N-Acetyl-D-glucosamine phosphotransferase | dolichyl phosphate + UDP-N-acetyl-D-glucosamine <=> UMP + N-acetyl-D-glucosaminyldiphosphodolichol | endoplasmic reticulum | 2.7.8.15 | YALI1_B21618g | -
UDP-N-Acetyl-D-glucosamine:N-acetyl-D-glucosaminyl diphosphodolichol N-acetyl-D-glucosaminyltransferase | UDP-N-acetyl-D-glucosamine + N-acetyl-D-glucosaminyldiphosphodolichol => UDP + N,N-diacetylrhitobiosyldiphosphodolichol | endoplasmic reticulum | 2.4.1.141 | COBRAProtein1015 or YALI1_E39395g | -
UDPglucose:dolichyl-phosphate beta-D-glucosyltransferase | dolichyl phosphate + UDP-glucose <=> UDP + Dolichyl beta-D-glucosyl phosphate | endoplasmic reticulum | 2.4.1.117 | YALI1_D07696g | -
Dolichyl-diphosphate phosphohydrolase | H2O + Dolichyl diphosphate => 3 H+_p+1 + phosphate + dolichyl phosphate | cytoplasm | 3.6.1.43 | YALI1_D26639g | -
Dolichyl-diphosphate phosphohydrolase | H2O + Dolichyl diphosphate => 3 H+_p+1 + dolichyl phosphate + phosphate | endoplasmic reticulum | 3.6.1.43 | YALI1_D26639g | -

Genes: COBRAProtein159, COBRAProtein157, COBRAProtein155, YALI1_B02637g, YALI1_E02413g, YALI1_F33246g, COBRAProtein209, YALI1_E22718g, YALI1_D08050g, YALI1_B07538g, COBRAProtein288, YALI1_C32184g, COBRAProtein292, YALI1_E18121g, YALI1_D13201g, COBRAProtein1015, YALI1_E39395g, YALI1_B21618g, YALI1_D07696g, YALI1_D26639g